AGORA2 Bacillus cereus VD142: Galactose metabolism
Organism: Bacillus cereus VD142
10 reactions and 23 genes.

reaction | equation | compartment | EC | gene rule | PMID
DDPGALA: 2-dehydro-3-deoxy-6-phosphogalactonate aldolase | 2-Dehydro-3-deoxy-D-galactonate 6-phosphate ⇌ Glyceraldehyde 3-phosphate + Pyruvate | cytosol | 4.1.2.21 | IC3_RS28300 or WP_000358063.1 or WP_000532269.1 | -
TGBPA: Tagatose-bisphosphate aldolase | D-Tagatose 1,6-biphosphate ⇌ Dihydroxyacetone phosphate + Glyceraldehyde 3-phosphate | cytosol | 4.1.2.40 | IC3_RS04915 | -
GALT: Galactose-1-Phosphate Uridylyltransferase | D-galactopyranose 1-phosphate + H+ + UTP ⇌ Diphosphate + UDP-D-galactose(2-) | cytosol | 2.7.7.10, 2.7.7.64 | IC3_RS27195 | -
UDPG4E: UDPglucose 4-Epimerase | UDPglucose ⇌ UDP-D-galactose(2-) | cytosol | 5.1.3.2 | WP_033708635.1 or WP_002086991.1 or IC3_RS28645 or WP_002090993.1 or IC3_RS19960 or IC3_RS01980 or IC3_RS19935 or WP_002089921.1 or IC3_RS23935 or IC3_RS23940 | -
GALU: UTP-Glucose-1-Phosphate Uridylyltransferase | D-Glucose 1-phosphate + H+ + UTP ⇌ Diphosphate + UDPglucose | cytosol | 2.7.7.9 | IC3_RS22390 or IC3_RS20840 or WP_002089697.1 or WP_002089300.1 | -
KLGH: 3-Ketolactose galactohydrolase | 3-Ketolactose + H2O ⇌ 3-Keto-beta-D-galactose + beta D-glucose | cytosol | - | IC3_RS28640 or IC3_RS17255 | -
LACZ: b-galactosidase | H2O + Lactose → D-Galactose + D-glucose | cytosol | 3.2.1.23 | (IC3_RS17255 or IC3_RS28640) or (IC3_RS17255 or IC3_RS28640) | -
GALOX: Galactose oxidase | D-Galactose + H2O + O2 → D-Galactonate + Hydrogen peroxide + H+ | cytosol | - | WP_002090791.1 | -
GOOR: D-Galactose:oxygen 6-oxidoreductase | D-Galactose + O2 ⇌ D-galacto-Hexodialdose + Hydrogen peroxide | cytosol | - | WP_002090791.1 | -
LHAH: 1,4-Lactone hydroxyacylhydrolase | 1,4-Lactone + H2O ⇌ 4-Hydroxyacid + H+ | cytosol | - | WP_002091579.1 | -